Oxidative phosphorylation in Escherichia coli O157:H7 str. Sakai
Subsystem of AGORA 1.03 Escherichia coli O157:H7 str. Sakai, a genome-scale metabolic model of Escherichia coli O157:H7 str. Sakai. It holds 3 reactions and 5 genes.

- 4 proton [cytosol] + 0.5 O2 [cytosol] + Ubiquinol-8 [cytosol] => Water [cytosol] + 4 proton [extracellular space] + Ubiquinone-8 [cytosol]. Cytochrome Cbb3 oxidase (Ubiquinol), no gene assigned.
- 4 proton [cytosol] + Menaquinol 8 [cytosol] + 0.5 O2 [cytosol] => Water [cytosol] + 4 proton [extracellular space] + Menaquinone 8 [cytosol]. Cytochrome oxidase, proton pump (Menaquinol), encoded by ECs0486 and ECs0485 and ECs0484 and ECs0483.
- Water + Diphosphate => proton + 2 hydrogenphosphate in the cytosol. Inorganic Diphosphatase (EC 3.6.1.1), encoded by 386585.9.peg.5440.

Genes: ECs0486, ECs0485, ECs0484, ECs0483, 386585.9.peg.5440